Cardiolipin Biosynthesis CL(14:0/20:2(11Z,14Z)/20:4(5Z,8Z,11Z,14Z)/22:6(4Z,7Z,10Z,13Z,16Z,19Z)) (SMP0201801, PW203494)

Organism: Homo sapiens
Category: Metabolic

Reactions among these elements
1. Dihydroxyacetone phosphate + NADH => Glycerol 3-phosphate + NAD; catalyst: Glycerol-3-phosphate dehydrogenase [NAD(+)], cytoplasmic (GPD1)
2. Tetradecanoyl-CoA  + Glycerol 3-phosphate => Coenzyme A + LysoPA(14:0/0:0); catalyst: Glycerol-3-phosphate acyltransferase (GPAM), glycerol-3-phosphate acyltransferase
3. LysoPA(14:0/0:0) + Eicosadienoyl-CoA => Coenzyme A + PA(14:0/20:2(11Z,14Z)); catalyst: 1-Acyl-sn-glycerol-3-phosphate acyltransferase epsilon

Proteins
Glycerol-3-phosphate dehydrogenase [NAD(+)], cytoplasmic (GPD1, P21695); 1-Acyl-sn-glycerol-3-phosphate acyltransferase epsilon (AGPAT5, Q9NUQ2); Phosphatidate cytidylyltransferase 2 (CDS2, O95674); CDP-diacylglycerol--glycerol-3-phosphate 3-phosphatidyltransferase, mitochondrial (PGS1, Q32NB8); Phosphatidylglycerophosphatase and protein-tyrosine phosphatase 1 (PTPMT1, Q8WUK0); Cardiolipin synthase (CRLS1, Q9UJA2); Glycerol-3-phosphate acyltransferase

Genes in the diagram
GPAM

Metabolites
CDP-DG(20:4(5Z,8Z,11Z,14Z)/22:6(4Z,7Z,10Z,13Z,16Z,19Z)); Coenzyme A; Cytidine monophosphate; Cytidine triphosphate; Dihydroxyacetone phosphate; Eicosadienoyl-CoA; Glycerol 3-phosphate; Hydrogen Ion; LysoPA(14:0/0:0); NAD; NADH; PA(14:0/20:2(11Z,14Z)); PG(16:0/16:0); Phosphate; Pyrophosphate; Tetradecanoyl-CoA ; Water

Summary
Cardiolipin (CL) is an important component of the inner mitochondrial membrane where it constitutes about 20% of the total lipid composition. It is essential for the optimal function of numerous enzymes that are involved in mitochondrial energy metabolism (Wikipedia). Cardiolipin biosynthesis occurs mainly in the mitochondria, but there also exists an alternative synthesis route for CDP-diacylglycerol that takes place in the endoplasmic reticulum. This second route may supplement this pathway. All membrane-localized enzymes are coloured dark green in the image. First, dihydroxyacetone phosphate (or glycerone phosphate) from glycolysis is used by the cytosolic enzyme glycerol-3-phosphate dehydrogenase [NAD(+)] to synthesize sn-glycerol 3-phosphate. Second, the mitochondrial outer membrane enzyme glycerol-3-phosphate acyltransferase esterifies an acyl-group to the sn-1 position of sn-glycerol 3-phosphate to form 1-acyl-sn-glycerol 3-phosphate (lysophosphatidic acid or LPA). Third, the enzyme 1-acyl-sn-glycerol-3-phosphate acyltransferase converts LPA into phosphatidic acid (PA or 1,2-diacyl-sn-glycerol 3-phosphate) by esterifying an acyl-group to the sn-2 position of the glycerol backbone. PA is then transferred to the inner mitochondrial membrane to continue cardiolipin synthesis. Fourth, magnesium-dependent phosphatidate cytidylyltransferase catalyzes the conversion of PA into CDP-diacylglycerol. Fifth, CDP-diacylglycerol--glycerol-3-phosphate 3-phosphatidyltransferase synthesizes phosphatidylglycerophosphate (PGP). Sixth, phosphatidylglycerophosphatase and protein-tyrosine phosphatase dephosphorylates PGP to form phosphatidylglycerol (PG). Last, cardiolipin synthase catalyzes the synthesis of cardiolipin by transferring a phosphatidyl group from a second CDP-diacylglycerol to PG. It requires a divalent metal cation cofactor.

References
PMID 16678169, PMID 21173190, PMID 22409430, PMID 16460752, PMID 24549054, PMID 7772607, PMID 14702039, PMID 17974005